PRO transport in Acinetobacter baumannii strain 470.775
Subsystem of iCN718 strain model 470.775, a genome-scale metabolic model of Acinetobacter baumannii strain 470.775. It holds 3 reactions and 4 genes.

reaction | equation | compartment | EC | gene rule | PMID
PROabc: L-proline transport via ABC system | ATP C10H12N5O13P3 [cytosol] + H2O [cytosol] + L-Proline [extracellular space] → ADP C10H12N5O10P2 [cytosol] + H+ [cytosol] + Phosphate [cytosol] + L-Proline [cytosol] | several | - | ABAYE3090 | -
PROt2r: L proline reversible transport via proton symport | H+ [extracellular space] + L-Proline [extracellular space] → H+ [cytosol] + L-Proline [cytosol] | several | - | ABAYE1328 or ABAYE2834 | -
PROt4: Na+/Proline-L symporter | Sodium [extracellular space] + L-Proline [extracellular space] → Sodium [cytosol] + L-Proline [cytosol] | several | - | ABAYE2105 | -